SRR9206270.asm1 (Gibbons-Lab/2021_microbiome_course_data): Oxidoreduction of electron transfer metabolites
Organism: an organism or community that the file does not name
3 reactions and 4 genes.
The model file names no subsystems; reactions are grouped by the subsystem or pathway that their identifiers have in BiGG, VMH, KEGG or MetaCyc, so a group may be only a fragment of its pathway.

1. FNRR3
   Oxidized ferredoxin + Hydrogen → Reduced ferredoxin + 2 H+  (cytosol)
   Genes: k141_19_29 or k141_87_141

2. NADH dehydrogenase (ubiquinone-8 & 3.5 protons) (NADH6), EC 1.6.5.3
   4.5 H+ [cytosol] + Nicotinamide adenine dinucleotide - reduced [cytosol] + Ubiquinone-8 [cytosol] → 3.5 H+ [extracellular space] + Nicotinamide adenine dinucleotide [cytosol] + Ubiquinol-8 [cytosol]
   Genes: k141_87_140 and k141_87_141 and k141_87_142

3. Succinyl-coA reductase (NADPH) (SSCOARy), EC 1.2.1.76
   H+ + Nicotinamide adenine dinucleotide phosphate - reduced + Succinyl-CoA ⇌ Coenzyme A + Nicotinamide adenine dinucleotide phosphate + Succinic semialdehyde  (cytosol)

Genes: k141_19_29, k141_87_141, k141_87_140, k141_87_142